MAGs_co_1366 (ParkinsonLab/ChickenGIT_modeling): pyruvate fermentation to butanol II (engineered)
Organism: an organism or community that the file does not name
5 reactions and 1 gene.

1. butanal:NAD+ oxidoreductase (CoA-acylating), EC 1.2.1.57
   NAD + CoA + Butanal <=> H+ + NADH + Butyryl-CoA  (cytosol)
   Genes: MAGs_co_1366_fna122_2939_375

2. butanal:NADP+ oxidoreductase (CoA-acylating), EC 1.2.1.57
   NADP + CoA + Butanal <=> H+ + NADPH + Butyryl-CoA  (cytosol)
   Genes: MAGs_co_1366_fna122_2939_375

3. (S)-3-Hydroxybutanoyl-CoA hydro-lyase, EC 4.2.1.55
   (S)-3-Hydroxybutyryl-CoA <=> H2O + Crotonyl-CoA  (cytosol)

4. (3R)-3-Hydroxybutanoyl-CoA hydro-lyase, EC 4.2.1.55
   (R)-3-Hydroxybutanoyl-CoA <=> H2O + Crotonyl-CoA  (cytosol)

5. rxn03874, EC 4.2.1.55
   H2O + H+ + Crotonyl-CoA <=> 3-Hydroxybutanoyl-CoA  (cytosol)